AGORA2 Klebsiella oxytoca 10 5243: Methionine and cysteine metabolism
Organism: Klebsiella oxytoca 10 5243
27 reactions and 27 genes.
Reactions are grouped by the subsystem they have in other AGORA2 strains.

- 2-Hydroxy-3-keto-5-methylthiopentenyl-1-phosphate -> 2,3-diketo-5-methylthio-1-phosphopentane in the cytoplasm. 2-Hydroxy-3-keto-5-methylthiopentenyl-1-phosphate isomerase (EC 5.3.2.5), encoded by HMPREF9687_RS24465. MetaNetX MNXR20759.
- 2,3-diketo-5-methylthio-1-phosphopentane + H2O -> 1,2-Dihydroxy-5-(Methylthio)Pent-1-En-3-One + H+ + phosphate in the cytoplasm. Acireductone Synthase (Homo Sapiens), encoded by HMPREF9687_RS24465. MetaNetX MNXR71471.
- 1,2-Dihydroxy-5-(Methylthio)Pent-1-En-3-One + O2 -> 2-keto-4-methylthiobutyrate + Formate + H+ in the cytoplasm. Acireductone Dixoygenase 1 (Homo Sapiens), encoded by HMPREF9687_RS24470. MetaNetX MNXR81721.
- 2-keto-4-methylthiobutyrate + L-glutamate -> 2-Oxoglutarate + L-methionine in the cytoplasm. 2-keto-4-methylthiobutyrate transamination (EC 2.6.1.5, 2.6.1.57), encoded by HMPREF9687_RS24460. KEGG R07396; MetaNetX MNXR95923.
- ATP + H2O + L-methionine -> S-Adenosyl-L-methionine + phosphate + Diphosphate in the cytoplasm. Methionine Adenosyltransferase (EC 2.5.1.6), encoded by HMPREF9687_RS09695. Rhea 21083; KEGG R00177; MetaNetX MNXR101407.
- 5 Methyltetrahydropteroyltri L glutamate + S-Adenosyl-L-homocysteine + H+ <-> S-Adenosyl-L-methionine + Tetrahydropteroyltri L glutamate in the cytoplasm. Methyltransferase (EC 2.1.1.-), encoded by HMPREF9687_RS04740 or HMPREF9687_RS18465. MetaNetX MNXR29256.
- S-Adenosyl-L-methionine + L-homocysteine -> S-Adenosyl-L-homocysteine + H+ + L-methionine in the cytoplasm. homocysteine S-methyltransferase (EC 2.1.1.10), encoded by HMPREF9687_RS26460. MetaNetX MNXR2929.
- S-Adenosyl-L-homocysteine + H2O <-> Adenosine + L-homocysteine in the cytoplasm. Adenosylhomocysteinase (EC 3.3.1.1), encoded by HMPREF9687_RS15165. MetaNetX MNXR578.
- L-homocysteine + L-serine -> L-cystathionine + H2O in the cytoplasm. Cystathionine Beta-Synthase (EC 4.2.1.22), encoded by HMPREF9687_RS09490. Rhea 10115; KEGG R01290; MetaNetX MNXR97019.
- L-cystathionine + H2O -> 2-Oxobutanoate + L-cysteine + Ammonium in the cytoplasm. Cystathionine G-Lyase (EC 4.4.1.1), encoded by HMPREF9687_RS09485 or HMPREF9687_RS17460. Rhea 14008; KEGG R01001; MetaNetX MNXR97012.
- H2O + O-Succinyl-L-homoserine <-> 2-Oxobutanoate + H+ + Ammonium + Succinate in the cytoplasm. O-succinylhomoserine lyase (elimination), reversible (EC 4.2.99.9), encoded by HMPREF9687_RS05245. MetaNetX MNXR84197.
- L-cysteine + O-Succinyl-L-homoserine <-> L-cystathionine + H+ + Succinate in the cytoplasm. O-succinylhomoserine lyase reversible (EC 4.2.99.9), encoded by HMPREF9687_RS05245. MetaNetX MNXR15065.
- L-cystathionine + H2O -> L-homocysteine + Ammonium + Pyruvate in the cytoplasm. cystathionine b-lyase (EC 4.4.1.8), encoded by HMPREF9687_RS09405. MetaNetX MNXR93712.
- L-homocysteine + S-Methyl-L-methionine -> H+ + 2 L-methionine in the cytoplasm. Homocysteine Methyltransferase (EC 2.1.1.10), encoded by HMPREF9687_RS26460. MetaNetX MNXR2930.
- L-Methionine Sulfoxide + Reduced thioredoxin <-> H2O + L-methionine + Oxidized thioredoxin in the cytoplasm. L-methionine-S-oxide reductase, reversible (EC 1.8.4.13, 1.8.4.14), encoded by HMPREF9687_RS01975. MetaNetX MNXR83306.
- 5-Methyltetrahydrofolate + L-homocysteine <-> H+ + L-methionine + 5,6,7,8-Tetrahydrofolate in the cytoplasm. 5-MethyltetrahydrofolateL-homocysteine S-methyltransferase (EC 2.1.1.13), encoded by HMPREF9687_RS00805. MetaNetX MNXR3495.
- O-Acetyl-L-serine + Reduced thioredoxin + thiosulfate(2-) <-> Acetate + L-cysteine + H+ + Sulfite + Oxidized thioredoxin in the cytoplasm. cysteine synthase (Thiosulfate) (EC 2.5.1.47), encoded by HMPREF9687_RS13170. MetaNetX MNXR82091.
- L-cysteine + H2O -> Hydrogen sulfide + Ammonium + Pyruvate in the cytoplasm. Cysteine Desulfhydrase (EC 4.4.1.1), encoded by HMPREF9687_RS17460 or HMPREF9687_RS09485 or HMPREF9687_RS09405. MetaNetX MNXR82085.
- O-Acetyl-L-serine + Hydrogen sulfide -> Acetate + L-cysteine + H+ in the cytoplasm. cysteine synthase (EC 2.5.1.47), encoded by HMPREF9687_RS13170 or HMPREF9687_RS25815 or HMPREF9687_RS13125. MetaNetX MNXR30965.
- O-Acetyl-L-homoserine + L-cysteine -> Acetate + L-cystathionine + H+ in the cytoplasm. O-Acetyl-L-homoserine succinate-lyase (adding cysteine) (EC 2.5.1.48), encoded by HMPREF9687_RS05245. MetaNetX MNXR79604.
- 5 Methyltetrahydropteroyltri L glutamate + L-homocysteine -> L-methionine + Tetrahydropteroyltri L glutamate in the cytoplasm. 5 methyltetrahydropteroyltriglutamate homocysteine S methyltransferase (EC 2.1.1.14), encoded by HMPREF9687_RS18465 or HMPREF9687_RS04740. MetaNetX MNXR7613.
- S-Adenosyl-L-homocysteine + H2O <-> Adenine + S-Ribosyl-L-homocysteine in the cytoplasm. S-adenosylhomocysteine nucleosidase reversible (EC 3.2.2.9), encoded by HMPREF9687_RS04275 and HMPREF9687_RS04275. MetaNetX MNXR579.
- S-Ribosyl-L-homocysteine -> 4,5-dihydroxy-2,3-pentanedione + L-homocysteine in the cytoplasm. S-ribosylhomocysteine cleavage enzyme (EC 4.4.1.21), encoded by HMPREF9687_RS11865. MetaNetX MNXR4623.
- L-homoserine + Succinyl-CoA -> CoA + O-Succinyl-L-homoserine in the cytoplasm. homoserine O-succinyltransferase (EC 2.3.1.46), encoded by HMPREF9687_RS00775. MetaNetX MNXR3051.
- Phosphoadenosine phosphosulfate + Reduced thioredoxin -> 2 H+ + adenosine 3,5-bismonophosphate(4-) + Sulfite + Oxidized thioredoxin in the cytoplasm. RE3009C, encoded by HMPREF9687_RS11270 and unknown gene. MetaNetX MNXR83571.
- Acetyl-CoA + L-serine -> O-Acetyl-L-serine + CoA in the cytoplasm. Serine acetyltransferase (EC 2.3.1.30), encoded by HMPREF9687_RS06655 or HMPREF9687_RS26830. MetaNetX MNXR4808.
- L-serine -> Ammonium + Pyruvate in the cytoplasm. L-Serine Ammonia-Lyase Ec:4.3.1.17, encoded by (HMPREF9687_RS19345 or HMPREF9687_RS11145 or HMPREF9687_RS16105) and (HMPREF9687_RS19345 or HMPREF9687_RS16105 or HMPREF9687_RS11145). MetaNetX MNXR84190.